# Metabolic pathways - Allomicrovenator marinus (part 2 of 6)
KEGG pathway bbae01100
Organism: Allomicrovenator marinus (Prokaryotes > Bacteria > Deltaproteobacteria > Allomicrovenator)
Genes are placed on KEGG's reference pathway by orthology. The organism may not use every step.

## Lycopene biosynthesis, geranylgeranyl-PP => lycopene (module M00097, complete in this genome)
2) Prephytoene diphosphate <=> 15-cis-Phytoene. Prephytoene diphosphate <=> Diphosphate + 15-cis-Phytoene (R04218, EC 2.5.1.32). Catalysed by 15-cis-phytoene synthase: FRD01_09485.
3) 15-cis-Phytoene <=> 15,9'-dicis-Phytofluene. Reaction R09653. No gene is listed for this step.
4) 15,9'-dicis-Phytofluene <=> 9,15,9'-tricis-zeta-Carotene. Reaction R09654. No gene is listed for this step.
5) 9,15,9'-tricis-zeta-Carotene <=> 9,9'-dicis-zeta-Carotene. Reaction R09655. No gene is listed for this step.
6) 9,9'-dicis-zeta-Carotene <=> 7,9,9'-tricis-Neurosporene. Reaction R09656. No gene is listed for this step.
7) 7,9,9'-tricis-Neurosporene <=> 7,9,7',9'-tetracis-Lycopene. Reaction R09658. No gene is listed for this step.
8) 7,9,7',9'-tetracis-Lycopene <=> Lycopene. Reaction R07512. No gene is listed for this step.
9) From the product of step 2: 15-cis-Phytoene <=> all-trans-Phytofluene. 15-cis-Phytoene + Acceptor <=> all-trans-Phytofluene + Reduced acceptor (R09692, EC 1.3.99.28, 1.3.99.29, 1.3.99.31). Catalysed by phytoene desaturase: crtI (FRD01_00575), FRD01_09490.
10) all-trans-Phytofluene <=> all-trans-zeta-Carotene. all-trans-Phytofluene + Acceptor <=> all-trans-zeta-Carotene + Reduced acceptor (R04787, EC 1.3.99.28, 1.3.99.29, 1.3.99.31). Catalysed by phytoene desaturase: crtI, FRD01_09490.
11) all-trans-zeta-Carotene <=> all-trans-Neurosporene. all-trans-zeta-Carotene + Reduced acceptor + Oxygen <=> all-trans-Neurosporene + 2 H2O + Acceptor (R04798, EC 1.3.99.26, 1.3.99.28, 1.3.99.31). Catalysed by phytoene desaturase: crtI, FRD01_09490.
12) all-trans-Neurosporene <=> Lycopene. all-trans-Neurosporene + Reduced acceptor + Oxygen <=> Lycopene + Acceptor + 2 H2O (R04800, EC 1.3.99.26, 1.3.99.31). Catalysed by phytoene desaturase: crtI, FRD01_09490.

## Adenine ribonucleotide degradation, AMP => Urate (module M00958, complete in this genome)
1) AMP <=> IMP. Reaction R00181. No gene is listed for this step.
2) IMP <=> Inosine. IMP + H2O <=> Inosine + Orthophosphate (R01126, EC 3.1.3.5). Catalysed by 5'-nucleotidase: FRD01_20005; 5'/3'-nucleotidase: surE (FRD01_00235).
3) From the substrate of step 1: AMP <=> Adenosine. AMP + H2O <=> Adenosine + Orthophosphate (R00183, EC 3.1.3.5). Catalysed by 5'-nucleotidase: FRD01_20005; 5'/3'-nucleotidase: surE.
4) Adenosine <=> Inosine. Adenosine + H2O <=> Inosine + Ammonia (R01560, EC 3.5.4.4). Catalysed by adenosine deaminase: add (FRD01_11725).
5) Inosine <=> Hypoxanthine. Inosine + Orthophosphate <=> Hypoxanthine + alpha-D-Ribose 1-phosphate (R01863, EC 2.4.2.1). Catalysed by purine-nucleoside phosphorylase: FRD01_18405.
6) Hypoxanthine <=> Xanthine. Hypoxanthine + NAD+ + H2O <=> Xanthine + NADH + H+ (R01768, EC 1.17.1.4). Catalysed by xanthine dehydrogenase small subunit: FRD01_00495; xanthine dehydrogenase large subunit: FRD01_00500.
7) Xanthine <=> Urate. Xanthine + NAD+ + H2O <=> Urate + NADH + H+ (R02103, EC 1.17.1.4). Catalysed by xanthine dehydrogenase small subunit: FRD01_00495; xanthine dehydrogenase large subunit: FRD01_00500.

## Guanine ribonucleotide biosynthesis, IMP => GDP,GTP (module M00050, complete in this genome)
1) IMP <=> Xanthosine 5'-phosphate. IMP + NAD+ + H2O <=> Xanthosine 5'-phosphate + NADH + H+ (R01130, EC 1.1.1.205). Catalysed by IMP dehydrogenase: guaB (FRD01_02005).
2) Xanthosine 5'-phosphate <=> GMP. ATP + Xanthosine 5'-phosphate + Ammonia <=> AMP + Diphosphate + GMP (R01230, EC 6.3.5.2). Catalysed by GMP synthase (glutamine-hydrolysing): guaA (FRD01_02010). Alternatively: ATP + Xanthosine 5'-phosphate + L-Glutamine + H2O <=> AMP + Diphosphate + GMP + L-Glutamate (R01231, EC 6.3.5.2). Catalysed by GMP synthase (glutamine-hydrolysing): guaA.
3) GMP <=> GDP. ATP + GMP <=> ADP + GDP (R00332, EC 2.7.4.8). Catalysed by guanylate kinase: FRD01_00280.
4) GDP <=> GTP. ATP + GDP <=> ADP + GTP (R00330, EC 2.7.4.6). Catalysed by nucleoside-diphosphate kinase: FRD01_01630.

## Pyrimidine ribonucleotide biosynthesis, UMP => UDP/UTP,CDP/CTP (module M00052, complete in this genome)
1) UMP <=> UDP. ATP + UMP <=> ADP + UDP (R00158, EC 2.7.4.22). Catalysed by uridylate kinase: FRD01_06425.
2) UDP <=> UTP. ATP + UDP <=> ADP + UTP (R00156, EC 2.7.4.6). Catalysed by nucleoside-diphosphate kinase: FRD01_01630.
3) UTP <=> CTP. ATP + UTP + Ammonia <=> ADP + Orthophosphate + CTP (R00571, EC 6.3.4.2). Catalysed by CTP synthase: FRD01_14125. Alternatively: ATP + UTP + L-Glutamine + H2O <=> ADP + Orthophosphate + CTP + L-Glutamate (R00573, EC 6.3.4.2). Catalysed by CTP synthase: FRD01_14125.
4) CTP <=> CDP. ATP + CDP <=> ADP + CTP (R00570, EC 2.7.4.6). Catalysed by nucleoside-diphosphate kinase: FRD01_01630.

## NAD biosynthesis, aspartate => quinolinate => NAD (module M00115, complete in this genome)
1) L-Aspartate <=> Iminoaspartate. L-Aspartate + Oxygen <=> Iminoaspartate + Hydrogen peroxide (R00481, EC 1.4.3.16). Catalysed by L-aspartate oxidase: FRD01_23330.
2) Iminoaspartate <=> Quinolinate. Quinolinate + 2 H2O + Orthophosphate <=> Iminoaspartate + Glycerone phosphate (R04292, EC 2.5.1.72). Catalysed by quinolinate synthase: nadA (FRD01_23325).
3) Quinolinate <=> Nicotinate D-ribonucleotide. Nicotinate D-ribonucleotide + Diphosphate + CO2 <=> Quinolinate + 5-Phospho-alpha-D-ribose 1-diphosphate (R03348, EC 2.4.2.19). Catalysed by nicotinate-nucleotide pyrophosphorylase (carboxylating): nadC (FRD01_14140).
4) Nicotinate D-ribonucleotide <=> Deamino-NAD+. ATP + Nicotinate D-ribonucleotide <=> Diphosphate + Deamino-NAD+ (R03005, EC 2.7.7.18). Catalysed by nicotinate-nucleotide adenylyltransferase: nadD (FRD01_09905).
5) Deamino-NAD+ <=> NAD+. ATP + Deamino-NAD+ + L-Glutamine + H2O <=> AMP + Diphosphate + NAD+ + L-Glutamate (R00257, EC 6.3.5.1). Catalysed by NAD+ synthase (glutamine-hydrolysing): nadE (FRD01_13710).

## Pentose phosphate pathway, non-oxidative phase, fructose-6P => ribose-5P (module M00007, complete in this genome)
1) D-Fructose 6-phosphate + D-Glyceraldehyde 3-phosphate <=> D-Erythrose 4-phosphate + D-Xylulose 5-phosphate (R01067, EC 2.2.1.1). Catalysed by transketolase: tkt (FRD01_10105).
2) D-Erythrose 4-phosphate + D-Fructose 6-phosphate <=> Sedoheptulose 7-phosphate + D-Glyceraldehyde 3-phosphate. Sedoheptulose 7-phosphate + D-Glyceraldehyde 3-phosphate <=> D-Erythrose 4-phosphate + D-Fructose 6-phosphate (R08575, EC 2.2.1.2). Catalysed by transaldolase: FRD01_09245.
3) Sedoheptulose 7-phosphate + D-Glyceraldehyde 3-phosphate <=> D-Ribose 5-phosphate + D-Xylulose 5-phosphate (R01641, EC 2.2.1.1). Catalysed by transketolase: tkt.
4) D-Xylulose 5-phosphate <=> D-Ribulose 5-phosphate. D-Ribulose 5-phosphate <=> D-Xylulose 5-phosphate (R01529, EC 5.1.3.1). Catalysed by ribulose-phosphate 3-epimerase: rpe (FRD01_07985).
5) D-Ribulose 5-phosphate <=> D-Ribose 5-phosphate. D-Ribose 5-phosphate <=> D-Ribulose 5-phosphate (R01056, EC 5.3.1.6). Catalysed by ribose 5-phosphate isomerase B: rpiB (FRD01_20730).

## Coenzyme A biosynthesis, pantothenate => CoA (module M00120, complete in this genome)
1) Pantothenate <=> D-4'-Phosphopantothenate. ATP + Pantothenate <=> ADP + D-4'-Phosphopantothenate (R03018, EC 2.7.1.33). Catalysed by type III pantothenate kinase: FRD01_07275.
2) D-4'-Phosphopantothenate <=> (R)-4'-Phosphopantothenoyl-L-cysteine. CTP + D-4'-Phosphopantothenate + L-Cysteine <=> CMP + Diphosphate + (R)-4'-Phosphopantothenoyl-L-cysteine (R04231, EC 6.3.2.5). Catalysed by phosphopantothenoylcysteine decarboxylase / phosphopantothenate---cysteine ligase: coaBC (FRD01_09810).
3) (R)-4'-Phosphopantothenoyl-L-cysteine <=> Pantetheine 4'-phosphate. (R)-4'-Phosphopantothenoyl-L-cysteine <=> Pantetheine 4'-phosphate + CO2 (R03269, EC 4.1.1.36). Catalysed by phosphopantothenoylcysteine decarboxylase / phosphopantothenate---cysteine ligase: coaBC.
4) Pantetheine 4'-phosphate <=> Dephospho-CoA. ATP + Pantetheine 4'-phosphate <=> Diphosphate + Dephospho-CoA (R03035, EC 2.7.7.3). Catalysed by pantetheine-phosphate adenylyltransferase: coaD (FRD01_11645).
5) Dephospho-CoA <=> CoA. ATP + Dephospho-CoA <=> ADP + CoA (R00130, EC 2.7.1.24). Catalysed by dephospho-CoA kinase: FRD01_00395.

## Biotin biosynthesis, pimeloyl-ACP/CoA => biotin (module M00123, complete in this genome)
1) Pimeloyl-[acyl-carrier protein] <=> 8-Amino-7-oxononanoate. Pimeloyl-[acyl-carrier protein] + L-Alanine <=> 8-Amino-7-oxononanoate + Acyl-carrier protein + CO2 (R10124, EC 2.3.1.47). Catalysed by 8-amino-7-oxononanoate synthase: FRD01_23980.
2) New starting compound: Pimeloyl-CoA <=> 8-Amino-7-oxononanoate. Pimeloyl-CoA + L-Alanine <=> 8-Amino-7-oxononanoate + CoA + CO2 (R03210, EC 2.3.1.47). Catalysed by 8-amino-7-oxononanoate synthase: FRD01_23980.
3) 8-Amino-7-oxononanoate <=> 7,8-Diaminononanoate. S-Adenosyl-L-methionine + 8-Amino-7-oxononanoate <=> S-Adenosyl-4-methylthio-2-oxobutanoate + 7,8-Diaminononanoate (R03231, EC 2.6.1.62). Catalysed by adenosylmethionine---8-amino-7-oxononanoate aminotransferase: bioA (FRD01_23970).
4) 7,8-Diaminononanoate <=> Dethiobiotin. ATP + 7,8-Diaminononanoate + CO2 <=> ADP + Orthophosphate + Dethiobiotin (R03182, EC 6.3.3.3). Catalysed by dethiobiotin synthetase: bioD (FRD01_23975).
5) Dethiobiotin <=> Biotin. Dethiobiotin + Sulfur donor + 2 S-Adenosyl-L-methionine + 2 e- + 2 H+ <=> Biotin + 2 L-Methionine + 2 5'-Deoxyadenosine (R01078, EC 2.8.1.6). Catalysed by biotin synthase: bioB (FRD01_23965).

## Molybdenum cofactor biosynthesis, GTP => molybdenum cofactor (module M00880, complete in this genome)
1) GTP <=> (8S)-3',8-Cyclo-7,8-dihydroguanosine 5'-triphosphate. GTP + S-Adenosyl-L-methionine + Reduced acceptor <=> (8S)-3',8-Cyclo-7,8-dihydroguanosine 5'-triphosphate + 5'-Deoxyadenosine + L-Methionine + Acceptor (R09394, EC 4.1.99.22). Catalysed by GTP 3',8-cyclase: moaA (FRD01_12615).
2) (8S)-3',8-Cyclo-7,8-dihydroguanosine 5'-triphosphate <=> Precursor Z. (8S)-3',8-Cyclo-7,8-dihydroguanosine 5'-triphosphate + H2O <=> Precursor Z + Diphosphate (R11372, EC 4.6.1.17). Catalysed by cyclic pyranopterin monophosphate synthase: moaC (FRD01_03460).
3) Precursor Z <=> Molybdopterin. Precursor Z + 2 Thiocarboxy-[sulfur-carrier protein] <=> Molybdopterin + 2 Sulfur-carrier protein (R09395, EC 2.8.1.12). Catalysed by MoaE-MoaD fusion protein: FRD01_04575.
4) Molybdopterin <=> Adenylated molybdopterin. ATP + Molybdopterin <=> Diphosphate + Adenylated molybdopterin (R09726, EC 2.7.7.75). Catalysed by molybdopterin adenylyltransferase: FRD01_14065.
5) Adenylated molybdopterin <=> Molybdoenzyme molybdenum cofactor. Adenylated molybdopterin + Molybdate <=> Molybdoenzyme molybdenum cofactor + AMP + H2O (R09735, EC 2.10.1.1). Catalysed by molybdopterin molybdotransferase: FRD01_21185.

## Methionine degradation (module M00035, complete in this genome)
1) L-Methionine <=> S-Adenosyl-L-methionine. Orthophosphate + Diphosphate + S-Adenosyl-L-methionine <=> ATP + L-Methionine + H2O (R00177, EC 2.5.1.6). Catalysed by S-adenosylmethionine synthetase: FRD01_10835.
2) S-Adenosyl-L-methionine <=> S-Adenosyl-L-homocysteine. S-Adenosyl-L-methionine + DNA cytosine <=> S-Adenosyl-L-homocysteine + 5-Methylcytosine in DNA (R04858, EC 2.1.1.37). Catalysed by DNA (cytosine-5)-methyltransferase 1: FRD01_05250, dcm (FRD01_13270).
3) S-Adenosyl-L-homocysteine <=> L-Homocysteine. S-Adenosyl-L-homocysteine + H2O <=> Adenosine + L-Homocysteine (R00192, EC 3.13.2.1). Catalysed by adenosylhomocysteinase: FRD01_13740.
4) L-Serine + L-Homocysteine <=> L-Cystathionine. L-Serine + L-Homocysteine <=> L-Cystathionine + H2O (R01290, EC 4.2.1.22). Catalysed by cystathionine beta-synthase: FRD01_05665, FRD01_18290.

## Adenine ribonucleotide biosynthesis, IMP => ADP,ATP (module M00049, complete in this genome)
1) IMP <=> N6-(1,2-Dicarboxyethyl)-AMP. GTP + IMP + L-Aspartate <=> GDP + Orthophosphate + N6-(1,2-Dicarboxyethyl)-AMP (R01135, EC 6.3.4.4). Catalysed by adenylosuccinate synthase: FRD01_02100.
2) N6-(1,2-Dicarboxyethyl)-AMP <=> AMP. N6-(1,2-Dicarboxyethyl)-AMP <=> Fumarate + AMP (R01083, EC 4.3.2.2). Catalysed by adenylosuccinate lyase: FRD01_03325.
3) AMP <=> ADP. ATP + AMP <=> 2 ADP (R00127, EC 2.7.4.3). Catalysed by adenylate kinase: FRD01_04625.
4) ADP <=> ATP. ATP + NDP <=> ADP + Nucleoside triphosphate (R00331, EC 2.7.4.6). Catalysed by nucleoside-diphosphate kinase: FRD01_01630.

## Polyamine biosynthesis, arginine => agmatine => putrescine => spermidine (module M00133, complete in this genome)
1) L-Arginine <=> Agmatine. L-Arginine <=> Agmatine + CO2 (R00566, EC 4.1.1.19). Catalysed by arginine decarboxylase: speA (FRD01_23035).
2) Agmatine <=> Putrescine. Agmatine + H2O <=> Putrescine + Urea (R01157, EC 3.5.3.11). Catalysed by agmatinase: speB (FRD01_06320).
3) New starting compound: S-Adenosyl-L-methionine <=> S-Adenosylmethioninamine. S-Adenosyl-L-methionine + H+ <=> S-Adenosylmethioninamine + CO2 (R00178, EC 4.1.1.50). Catalysed by S-adenosylmethionine decarboxylase: speD (FRD01_06310).
4) S-Adenosylmethioninamine + Putrescine <=> Spermidine. S-Adenosylmethioninamine + Putrescine <=> 5'-Methylthioadenosine + Spermidine (R01920, EC 2.5.1.16). Catalysed by spermidine synthase: speE (FRD01_06315), FRD01_07215.

## Glycine cleavage system (module M00621, complete in this genome)
1) Glycine + Lipoylprotein <=> [Protein]-S8-aminomethyldihydrolipoyllysine + CO2 (R03425, EC 1.4.4.2). Catalysed by glycine cleavage system P protein (glycine dehydrogenase): gcvP (FRD01_06450).
2) [Protein]-S8-aminomethyldihydrolipoyllysine + Tetrahydrofolate <=> Dihydrolipoylprotein + 5,10-Methylenetetrahydrofolate + Ammonia (R04125, EC 2.1.2.10). Catalysed by glycine cleavage system T protein (aminomethyltransferase): gcvT (FRD01_03095).
3) Dihydrolipoylprotein <=> Lipoylprotein. Dihydrolipoylprotein + NAD+ <=> Lipoylprotein + NADH + H+ (R03815, EC 1.8.1.4). Catalysed by dihydrolipoyl dehydrogenase: lpdA, FRD01_17225.
4) From the substrate of step 2: Glycine + Tetrahydrofolate <=> Ammonia + 5,10-Methylenetetrahydrofolate. Glycine + Tetrahydrofolate + NAD+ <=> 5,10-Methylenetetrahydrofolate + Ammonia + CO2 + NADH + H+ (R01221, EC 1.4.1.27). Catalysed by glycine cleavage system P protein (glycine dehydrogenase): gcvP; dihydrolipoyl dehydrogenase: lpdA, FRD01_17225; glycine cleavage system T protein (aminomethyltransferase): gcvT; glycine cleavage system H protein: gcvH (FRD01_03090).

## dTDP-L-Rha biosynthesis, Glc-1P => dTDP-L-Rha (module M00793, complete in this genome)
1) D-Glucose 1-phosphate <=> dTDP-glucose. dTTP + D-Glucose 1-phosphate <=> Diphosphate + dTDP-glucose (R02328, EC 2.7.7.24). Catalysed by glucose-1-phosphate thymidylyltransferase: rfbA (FRD01_13910).
2) dTDP-glucose <=> dTDP-4-oxo-6-deoxy-D-glucose. dTDP-glucose <=> dTDP-4-oxo-6-deoxy-D-glucose + H2O (R06513, EC 4.2.1.46). Catalysed by dTDP-glucose 4,6-dehydratase: rfbB (FRD01_14035).
3) dTDP-4-oxo-6-deoxy-D-glucose <=> dTDP-4-dehydro-beta-L-rhamnose (R06514, EC 5.1.3.13). Catalysed by dTDP-4-dehydrorhamnose 3,5-epimerase: rfbC (FRD01_15895).
4) dTDP-4-dehydro-beta-L-rhamnose <=> dTDP-L-rhamnose. dTDP-L-rhamnose + NADP+ <=> dTDP-4-dehydro-beta-L-rhamnose + NADPH + H+ (R02777, EC 1.1.1.133). Catalysed by dTDP-4-dehydrorhamnose reductase: rfbD (FRD01_10270).

## Lipoic acid biosynthesis, plants and bacteria, octanoyl-ACP => dihydrolipoyl-E2/H (module M00881, complete in this genome)
1) Octanoyl-[acp] <=> [Lipoyl-carrier protein E2]-N6-octanoyl-L-lysine. Octanoyl-[acp] + Lipoyl-carrier protein E2 <=> [Lipoyl-carrier protein E2]-N6-octanoyl-L-lysine + Acyl-carrier protein (R12427, EC 2.3.1.181). Catalysed by lipoyl(octanoyl) transferase: lipB (FRD01_07465).
2) [Lipoyl-carrier protein E2]-N6-octanoyl-L-lysine <=> Enzyme N6-(dihydrolipoyl)lysine. [Lipoyl-carrier protein E2]-N6-octanoyl-L-lysine + [Fe-S] cluster scaffold protein carrying a [4Fe-4S]2+ cluster + 2 S-Adenosyl-L-methionine + 2 Reduced [2Fe-2S] ferredoxin + 8 H+ <=> Enzyme N6-(dihydrolipoyl)lysine + [Fe-S] cluster scaffold protein + 2 Hydrogen sulfide + 4 Fe2+ + 2 L-Methionine + 2 5'-Deoxyadenosine + 2 Oxidized [2Fe-2S] ferredoxin (R12423, EC 2.8.1.8). Catalysed by lipoyl synthase: lipA (FRD01_07135).
3) From the substrate of step 1: Octanoyl-[acp] <=> [Glycine cleavage system H]-N6-octanoyl-L-lysine. Octanoyl-[acp] + Glycine cleavage system H <=> [Glycine cleavage system H]-N6-octanoyl-L-lysine + Acyl-carrier protein (R12428, EC 2.3.1.181). Catalysed by lipoyl(octanoyl) transferase: lipB.
4) [Glycine cleavage system H]-N6-octanoyl-L-lysine <=> Dihydrolipoylprotein. [Glycine cleavage system H]-N6-octanoyl-L-lysine + [Fe-S] cluster scaffold protein carrying a [4Fe-4S]2+ cluster + 2 S-Adenosyl-L-methionine + 2 Reduced [2Fe-2S] ferredoxin + 8 H+ <=> Dihydrolipoylprotein + [Fe-S] cluster scaffold protein + 2 Hydrogen sulfide + 4 Fe2+ + 2 L-Methionine + 2 5'-Deoxyadenosine + 2 Oxidized [2Fe-2S] ferredoxin (R12424, EC 2.8.1.8). Catalysed by lipoyl synthase: lipA.

## C10-C20 isoprenoid biosynthesis, bacteria (module M00364, complete in this genome)
1) Dimethylallyl diphosphate + Isopentenyl diphosphate <=> Geranyl diphosphate. Dimethylallyl diphosphate + Isopentenyl diphosphate <=> Diphosphate + Geranyl diphosphate (R01658, EC 2.5.1.1). Catalysed by geranylgeranyl diphosphate synthase, type I: FRD01_10705.
2) Geranyl diphosphate + Isopentenyl diphosphate <=> trans,trans-Farnesyl diphosphate. Geranyl diphosphate + Isopentenyl diphosphate <=> Diphosphate + trans,trans-Farnesyl diphosphate (R02003, EC 2.5.1.10). Catalysed by geranylgeranyl diphosphate synthase, type I: FRD01_10705.
3) trans,trans-Farnesyl diphosphate + Isopentenyl diphosphate <=> Geranylgeranyl diphosphate. trans,trans-Farnesyl diphosphate + Isopentenyl diphosphate <=> Diphosphate + Geranylgeranyl diphosphate (R02061, EC 2.5.1.29). Catalysed by geranylgeranyl diphosphate synthase, type I: FRD01_10705.

## Proline biosynthesis, glutamate => proline (module M00015, complete in this genome)
1) L-Glutamate <=> L-Glutamyl 5-phosphate. ATP + L-Glutamate <=> ADP + L-Glutamyl 5-phosphate (R00239, EC 2.7.2.11). Catalysed by glutamate 5-kinase: proB (FRD01_08540).
2) L-Glutamyl 5-phosphate <=> L-Glutamate 5-semialdehyde. L-Glutamate 5-semialdehyde + Orthophosphate + NADP+ <=> L-Glutamyl 5-phosphate + NADPH + H+ (R03313, EC 1.2.1.41). Catalysed by glutamate-5-semialdehyde dehydrogenase: FRD01_00750.
3) L-Glutamate 5-semialdehyde <=> (S)-1-Pyrroline-5-carboxylate. L-Glutamate 5-semialdehyde <=> (S)-1-Pyrroline-5-carboxylate + H2O (R03314). Non-enzymatic.
4) (S)-1-Pyrroline-5-carboxylate <=> L-Proline. L-Proline + NADP+ <=> (S)-1-Pyrroline-5-carboxylate + NADPH + H+ (R01251, EC 1.5.1.2). Catalysed by pyrroline-5-carboxylate reductase: proC (FRD01_02775).

## UDP-Glc biosynthesis, Glc => UDP-Glc (module M00549, complete in this genome)
1) alpha-D-Glucose <=> alpha-D-Glucose 6-phosphate. Reaction R01786 (FRD01_11655), as in step 1 of module M00001.
2) alpha-D-Glucose 6-phosphate <=> D-Glucose 1-phosphate. D-Glucose 1-phosphate <=> alpha-D-Glucose 6-phosphate (R00959, EC 5.4.2.2). Catalysed by phosphomannomutase / phosphoglucomutase: FRD01_09965.
3) D-Glucose 1-phosphate <=> UDP-glucose. UTP + D-Glucose 1-phosphate <=> Diphosphate + UDP-glucose (R00289, EC 2.7.7.9). Catalysed by UTP--glucose-1-phosphate uridylyltransferase: galU (FRD01_05110).

## Phosphatidylethanolamine (PE) biosynthesis, PA => PS => PE (module M00093, complete in this genome)
1) Phosphatidate <=> CDP-diacylglycerol. CTP + Phosphatidate <=> Diphosphate + CDP-diacylglycerol (R01799, EC 2.7.7.41). Catalysed by phosphatidate cytidylyltransferase: FRD01_23620.
2) CDP-diacylglycerol <=> Phosphatidylserine. CDP-diacylglycerol + L-Serine <=> CMP + Phosphatidylserine (R01800, EC 2.7.8.8). Catalysed by CDP-diacylglycerol---serine O-phosphatidyltransferase: pssA (FRD01_12005), pssA (FRD01_12115).
3) Phosphatidylserine <=> Phosphatidylethanolamine. Phosphatidylserine <=> Phosphatidylethanolamine + CO2 (R02055, EC 4.1.1.65). Catalysed by phosphatidylserine decarboxylase: psd (FRD01_04650).

## GDP-Man biosynthesis, Fru-6P => GDP-Man (module M01000, complete in this genome)
1) D-Fructose 6-phosphate <=> D-Mannose 6-phosphate. D-Mannose 6-phosphate <=> D-Fructose 6-phosphate (R00772, EC 5.3.1.8). Catalysed by mannose-6-phosphate isomerase: FRD01_20630.
2) D-Mannose 6-phosphate <=> D-Mannose 1-phosphate (R01818, EC 5.4.2.8). Catalysed by phosphomannomutase: FRD01_20435; phosphomannomutase / phosphoglucomutase: FRD01_09965.
3) D-Mannose 1-phosphate <=> GDP-mannose. GTP + D-Mannose 1-phosphate <=> Diphosphate + GDP-mannose (R00885, EC 2.7.7.13). Catalysed by mannose-1-phosphate guanylyltransferase: FRD01_03385; mannose-1-phosphate guanylyltransferase: FRD01_03490.

## Cysteine biosynthesis, serine => cysteine (module M00021, complete in this genome)
1) L-Serine <=> O-Acetyl-L-serine. L-Serine + Acetyl-CoA <=> O-Acetyl-L-serine + CoA (R00586, EC 2.3.1.30). Catalysed by serine O-acetyltransferase: FRD01_07415.
2) O-Acetyl-L-serine + Hydrogen sulfide <=> L-Cysteine. O-Acetyl-L-serine + Hydrogen sulfide <=> L-Cysteine + Acetate (R00897, EC 2.5.1.47). Catalysed by cysteine synthase: FRD01_05890, FRD01_07410, cysK (FRD01_07745), FRD01_23665.

## Glutathione biosynthesis, glutamate => glutathione (module M00118, complete in this genome)
1) L-Glutamate <=> gamma-L-Glutamyl-L-cysteine. ATP + L-Glutamate + L-Cysteine <=> ADP + Orthophosphate + gamma-L-Glutamyl-L-cysteine (R00894, EC 6.3.2.2). Catalysed by glutamate---cysteine ligase: FRD01_20635.
2) gamma-L-Glutamyl-L-cysteine <=> Glutathione. ATP + gamma-L-Glutamyl-L-cysteine + Glycine <=> ADP + Orthophosphate + Glutathione (R00497, EC 6.3.2.3). Catalysed by glutathione synthase: gshB (FRD01_18790).

## Proline degradation, proline => glutamate (module M00970, complete in this genome)
1) L-Proline <=> (S)-1-Pyrroline-5-carboxylate. L-Proline + Quinone <=> (S)-1-Pyrroline-5-carboxylate + Hydroquinone (R01253, EC 1.5.5.2). Catalysed by RHH-type transcriptional regulator, proline utilization regulon repressor / proline dehydrogenase / delta 1-pyrroline-5-carboxylate dehydrogenase: pruA (FRD01_20610).
2) (S)-1-Pyrroline-5-carboxylate <=> L-Glutamate 5-semialdehyde. L-Glutamate 5-semialdehyde <=> (S)-1-Pyrroline-5-carboxylate + H2O (R03314). Non-enzymatic.
3) L-Glutamate 5-semialdehyde <=> L-Glutamate. L-Glutamate 5-semialdehyde + NADP+ + H2O <=> L-Glutamate + NADPH + H+ (R13148, EC 1.2.1.88). Catalysed by RHH-type transcriptional regulator, proline utilization regulon repressor / proline dehydrogenase / delta 1-pyrroline-5-carboxylate dehydrogenase: pruA.

## UDP-GlcA/GalA biosynthesis, UDP-Glc => UDP-GlcA => UDP-GalA (module M00999, complete in this genome)
1) UDP-glucose <=> UDP-glucuronate. UDP-glucose + H2O + 2 NAD+ <=> UDP-glucuronate + 2 NADH + 2 H+ (R00286, EC 1.1.1.22). Catalysed by UDPglucose 6-dehydrogenase: FRD01_11205.
2) UDP-glucuronate <=> UDP-D-galacturonate (R01385, EC 5.1.3.6). Catalysed by UDP-glucuronate 4-epimerase: FRD01_17295.

## Reductive citrate cycle (Arnon-Buchanan cycle) (module M00173, partly present)
1) Acetyl-CoA <=> Pyruvate. Reaction R01196 or R10866. No gene is listed for this step.
2) Pyruvate <=> Phosphoenolpyruvate. ATP + Pyruvate + H2O <=> AMP + Phosphoenolpyruvate + Orthophosphate (R00199, EC 2.7.9.2). Catalysed by pyruvate, water dikinase: ppsA (FRD01_18535).
3) Phosphoenolpyruvate <=> Oxaloacetate. Reaction R00345. No gene is listed for this step.
  Alternative to steps 2-3: Pyruvate <=> Oxaloacetate. ATP + Pyruvate + HCO3- <=> ADP + Orthophosphate + Oxaloacetate (R00344, EC 6.4.1.1). Catalysed by pyruvate carboxylase: FRD01_06885.
4) Oxaloacetate <=> (S)-Malate. Reaction R00342 (FRD01_16590), as in step 10 of module M00009.
5) (S)-Malate <=> Fumarate. Reaction R01082 (FRD01_05975, fumC), as in step 9 of module M00009.
6) Fumarate <=> Succinate. Reaction R02164 (FRD01_20520, FRD01_20525, FRD01_20515), as in step 8 of module M00009.
7) Succinate <=> Succinyl-CoA. Reaction R00405 (sucD, sucC), as in step 7 of module M00009.
8) Succinyl-CoA <=> 2-Oxoglutarate. Reaction R01197. No gene is listed for this step.
9) 2-Oxoglutarate <=> Isocitrate. Reaction R00267 (FRD01_05380, FRD01_05520), as in step 3 of module M00009.
10) Isocitrate <=> cis-Aconitate. Reaction R01900 (acnA), as in step 2 of module M00009.
11) cis-Aconitate <=> Citrate. Reaction R01325 (acnA), as in step 2 of module M00009.
12) Citrate <=> (3S)-Citryl-CoA. Reaction R01322. No gene is listed for this step.
13) (3S)-Citryl-CoA <=> Oxaloacetate + Acetyl-CoA. Reaction R00354. No gene is listed for this step.

## Riboflavin biosynthesis, plants and bacteria, GTP => riboflavin/FMN/FAD (module M00125, partly present)
1) GTP <=> 2,5-Diamino-6-(5-phospho-D-ribosylamino)pyrimidin-4(3H)-one. GTP + 4 H2O <=> Formate + 2,5-Diamino-6-(5-phospho-D-ribosylamino)pyrimidin-4(3H)-one + 2 Orthophosphate (R00425, EC 3.5.4.25). Catalysed by GTP cyclohydrolase II: ribA (FRD01_11160); 3,4-dihydroxy 2-butanone 4-phosphate synthase / GTP cyclohydrolase II: ribB (FRD01_20750).
2) 2,5-Diamino-6-(5-phospho-D-ribosylamino)pyrimidin-4(3H)-one <=> 5-Amino-6-(5'-phosphoribosylamino)uracil. 2,5-Diamino-6-(5-phospho-D-ribosylamino)pyrimidin-4(3H)-one + H2O <=> 5-Amino-6-(5'-phosphoribosylamino)uracil + Ammonia (R03459, EC 3.5.4.26). Catalysed by diaminohydroxyphosphoribosylaminopyrimidine deaminase / 5-amino-6-(5-phosphoribosylamino)uracil reductase: ribD (FRD01_20740).
3) 5-Amino-6-(5'-phosphoribosylamino)uracil <=> 5-Amino-6-(5'-phospho-D-ribitylamino)uracil. 5-Amino-6-(5'-phospho-D-ribitylamino)uracil + NADP+ <=> 5-Amino-6-(5'-phosphoribosylamino)uracil + NADPH + H+ (R03458, EC 1.1.1.193). Catalysed by diaminohydroxyphosphoribosylaminopyrimidine deaminase / 5-amino-6-(5-phosphoribosylamino)uracil reductase: ribD.
4) 5-Amino-6-(5'-phospho-D-ribitylamino)uracil <=> 5-Amino-6-(1-D-ribitylamino)uracil. Reaction R07280. No gene is listed for this step.
5) New starting compound: D-Ribulose 5-phosphate <=> L-3,4-Dihydroxybutan-2-one 4-phosphate. D-Ribulose 5-phosphate <=> L-3,4-Dihydroxybutan-2-one 4-phosphate + Formate (R07281, EC 4.1.99.12). Catalysed by 3,4-dihydroxy 2-butanone 4-phosphate synthase / GTP cyclohydrolase II: ribB.
6) 5-Amino-6-(1-D-ribitylamino)uracil + L-3,4-Dihydroxybutan-2-one 4-phosphate <=> 6,7-Dimethyl-8-(D-ribityl)lumazine. 5-Amino-6-(1-D-ribitylamino)uracil + L-3,4-Dihydroxybutan-2-one 4-phosphate <=> 6,7-Dimethyl-8-(D-ribityl)lumazine + 2 H2O + Orthophosphate (R04457, EC 2.5.1.78). Catalysed by 6,7-dimethyl-8-ribityllumazine synthase: FRD01_20755.
7) 6,7-Dimethyl-8-(D-ribityl)lumazine <=> Riboflavin. 2 6,7-Dimethyl-8-(D-ribityl)lumazine <=> Riboflavin + 5-Amino-6-(1-D-ribitylamino)uracil (R00066, EC 2.5.1.9). Catalysed by riboflavin synthase: FRD01_20745.
8) Riboflavin <=> FMN. ATP + Riboflavin <=> ADP + FMN (R00549, EC 2.7.1.26). Catalysed by riboflavin kinase / FMN adenylyltransferase: FRD01_06975.
9) FMN <=> FAD. ATP + FMN <=> Diphosphate + FAD (R00161, EC 2.7.7.2). Catalysed by riboflavin kinase / FMN adenylyltransferase: FRD01_06975.

## Deoxyribonucleotide biosynthesis, ADP/GDP/CDP/UDP => dATP/dGTP/dCTP/dUTP (module M00053, partly present)
1) ADP <=> dADP. dADP + Thioredoxin disulfide + H2O <=> Thioredoxin + ADP (R02017, EC 1.17.4.1). Catalysed by ribonucleoside-diphosphate reductase alpha chain: FRD01_08545.
2) dADP <=> dATP. ATP + dADP <=> ADP + dATP (R01137, EC 2.7.4.6). Catalysed by nucleoside-diphosphate kinase: FRD01_01630.
3) New starting compound: GDP <=> dGDP. dGDP + Thioredoxin disulfide + H2O <=> GDP + Thioredoxin (R02019, EC 1.17.4.1). Catalysed by ribonucleoside-diphosphate reductase alpha chain: FRD01_08545.
4) dGDP <=> dGTP. ATP + dGDP <=> ADP + dGTP (R01857, EC 2.7.4.6). Catalysed by nucleoside-diphosphate kinase: FRD01_01630.
5) New starting compound: CDP <=> dCDP. dCDP + Thioredoxin disulfide + H2O <=> Thioredoxin + CDP (R02024, EC 1.17.4.1). Catalysed by ribonucleoside-diphosphate reductase alpha chain: FRD01_08545.
6) dCDP <=> dCTP. ATP + dCDP <=> ADP + dCTP (R02326, EC 2.7.4.6). Catalysed by nucleoside-diphosphate kinase: FRD01_01630.
7) New starting compound: UDP <=> dUDP. dUDP + Thioredoxin disulfide + H2O <=> Thioredoxin + UDP (R02018, EC 1.17.4.1). Catalysed by ribonucleoside-diphosphate reductase alpha chain: FRD01_08545.
8) dUDP <=> dUTP. ATP + dUDP <=> ADP + dUTP (R02331, EC 2.7.4.6). Catalysed by nucleoside-diphosphate kinase: FRD01_01630.

## Methionine salvage pathway (module M00034, partly present)
1) L-Methionine <=> S-Adenosyl-L-methionine. Reaction R00177 (FRD01_10835), as in step 1 of module M00035.
2) S-Adenosyl-L-methionine <=> S-Adenosylmethioninamine. Reaction R00178 (speD), as in step 3 of module M00133.
3) S-Adenosylmethioninamine <=> 5'-Methylthioadenosine. Reaction R01920 (speE, FRD01_07215), as in step 4 of module M00133.
4) 5'-Methylthioadenosine <=> 5-Methylthio-D-ribose. Reaction R01401. No gene is listed for this step.
5) 5-Methylthio-D-ribose <=> S-Methyl-5-thio-D-ribose 1-phosphate. Reaction R04143. No gene is listed for this step.
  Alternative to steps 4-5: 5'-Methylthioadenosine <=> S-Methyl-5-thio-D-ribose 1-phosphate. 5'-Methylthioadenosine + Orthophosphate <=> Adenine + S-Methyl-5-thio-D-ribose 1-phosphate (R01402, EC 2.4.2.28). Catalysed by 5'-methylthioadenosine phosphorylase: mtnP (FRD01_08485), FRD01_09055.
6) S-Methyl-5-thio-D-ribose 1-phosphate <=> S-Methyl-5-thio-D-ribulose 1-phosphate (R04420, EC 5.3.1.23). Catalysed by methylthioribose-1-phosphate isomerase: mtnA (FRD01_18470).
7) S-Methyl-5-thio-D-ribulose 1-phosphate <=> 2,3-Diketo-5-methylthiopentyl-1-phosphate. S-Methyl-5-thio-D-ribulose 1-phosphate <=> 2,3-Diketo-5-methylthiopentyl-1-phosphate + H2O (R07392, EC 4.2.1.109). Catalysed by methylthioribulose-1-phosphate dehydratase: mtnB (FRD01_07250).
8) 2,3-Diketo-5-methylthiopentyl-1-phosphate <=> 2-Hydroxy-3-keto-5-methylthiopentenyl-1-phosphate. Reaction R07393. No gene is listed for this step.
9) 2-Hydroxy-3-keto-5-methylthiopentenyl-1-phosphate <=> 1,2-Dihydroxy-5-(methylthio)pent-1-en-3-one. Reaction R07394. No gene is listed for this step.
  Alternative to steps 8-9: 2,3-Diketo-5-methylthiopentyl-1-phosphate <=> 1,2-Dihydroxy-5-(methylthio)pent-1-en-3-one. 2,3-Diketo-5-methylthiopentyl-1-phosphate + H2O <=> 1,2-Dihydroxy-5-(methylthio)pent-1-en-3-one + Orthophosphate (R07395, EC 3.1.3.77). Catalysed by enolase-phosphatase E1: mtnC (FRD01_20150).
10) 1,2-Dihydroxy-5-(methylthio)pent-1-en-3-one <=> 4-Methylthio-2-oxobutanoic acid. 1,2-Dihydroxy-5-(methylthio)pent-1-en-3-one + Oxygen <=> 4-Methylthio-2-oxobutanoic acid + Formate (R07364, EC 1.13.11.54). Catalysed by 1,2-dihydroxy-3-keto-5-methylthiopentene dioxygenase: FRD01_20715.
11) 4-Methylthio-2-oxobutanoic acid => L-Methionine. Reaction R07396 or R12507. No gene is listed for this step.

## Menaquinone biosynthesis, chorismate (+ polyprenyl-PP) => menaquinol (module M00116, partly present)
1) Chorismate <=> Isochorismate (R01717, EC 5.4.4.2). Catalysed by menaquinone-specific isochorismate synthase: FRD01_12815.
2) Isochorismate <=> 2-Succinyl-5-enolpyruvyl-6-hydroxy-3-cyclohexene-1-carboxylate. Isochorismate + 2-Oxoglutarate <=> 2-Succinyl-5-enolpyruvyl-6-hydroxy-3-cyclohexene-1-carboxylate + CO2 (R08165, EC 2.2.1.9). Catalysed by 2-succinyl-5-enolpyruvyl-6-hydroxy-3-cyclohexene-1-carboxylate synthase: menD (FRD01_12810).
3) 2-Succinyl-5-enolpyruvyl-6-hydroxy-3-cyclohexene-1-carboxylate <=> (1R,6R)-6-Hydroxy-2-succinylcyclohexa-2,4-diene-1-carboxylate. Reaction R08166. No gene is listed for this step.
4) (1R,6R)-6-Hydroxy-2-succinylcyclohexa-2,4-diene-1-carboxylate <=> 2-Succinylbenzoate. 2-Succinylbenzoate + H2O <=> (1R,6R)-6-Hydroxy-2-succinylcyclohexa-2,4-diene-1-carboxylate (R04031, EC 4.2.1.113). Catalysed by o-succinylbenzoate synthase: FRD01_12605.
5) 2-Succinylbenzoate <=> 2-Succinylbenzoyl-CoA. ATP + 2-Succinylbenzoate + CoA <=> AMP + Diphosphate + 2-Succinylbenzoyl-CoA (R04030, EC 6.2.1.26). Catalysed by o-succinylbenzoate---CoA ligase: menE (FRD01_12610).
6) 2-Succinylbenzoyl-CoA <=> 1,4-Dihydroxy-2-naphthoyl-CoA. 2-Succinylbenzoyl-CoA <=> 1,4-Dihydroxy-2-naphthoyl-CoA + H2O (R07263, EC 4.1.3.36). Catalysed by naphthoate synthase: FRD01_04965.
7) 1,4-Dihydroxy-2-naphthoyl-CoA <=> 1,4-Dihydroxy-2-naphthoate. 1,4-Dihydroxy-2-naphthoyl-CoA + H2O <=> 1,4-Dihydroxy-2-naphthoate + CoA (R07262, EC 3.1.2.28). Catalysed by 1,4-dihydroxy-2-naphthoyl-CoA hydrolase: FRD01_09920.
8) 1,4-Dihydroxy-2-naphthoate + all-trans-Polyprenyl diphosphate <=> Demethylmenaquinol. all-trans-Polyprenyl diphosphate + 1,4-Dihydroxy-2-naphthoate <=> Demethylmenaquinol + Diphosphate + CO2 (R10757, EC 2.5.1.74). Catalysed by 1,4-dihydroxy-2-naphthoate polyprenyltransferase: FRD01_12805.
9) Demethylmenaquinol <=> Menaquinol. Demethylmenaquinol + S-Adenosyl-L-methionine <=> Menaquinol + S-Adenosyl-L-homocysteine (R09736, EC 2.1.1.163). Catalysed by demethylmenaquinone methyltransferase / 2-methoxy-6-polyprenyl-1,4-benzoquinol methylase: ubiE (FRD01_09925).

## Catechol meta-cleavage, catechol => acetyl-CoA / 4-methylcatechol => propanoyl-CoA (module M00569, partly present)
1) Catechol <=> 2-Hydroxymuconate semialdehyde. Reaction R00816. No gene is listed for this step.
2) 2-Hydroxymuconate semialdehyde <=> 2-Hydroxymuconate. 2-Hydroxymuconate semialdehyde + NAD+ + H2O <=> 2-Hydroxymuconate + NADH + H+ (R02762, EC 1.2.1.85). Catalysed by aminomuconate-semialdehyde/2-hydroxymuconate-6-semialdehyde dehydrogenase: FRD01_09595.
3) 2-Hydroxymuconate <=> gamma-Oxalocrotonate. Reaction R03966. No gene is listed for this step.
4) gamma-Oxalocrotonate <=> 2-Hydroxy-2,4-pentadienoate. gamma-Oxalocrotonate <=> 2-Hydroxy-2,4-pentadienoate + CO2 (R02602, EC 4.1.1.77). Catalysed by 2-oxo-3-hexenedioate decarboxylase: FRD01_19450.
5) 2-Hydroxy-2,4-pentadienoate <=> 4-Hydroxy-2-oxopentanoate. 2-Hydroxy-2,4-pentadienoate + H2O <=> 4-Hydroxy-2-oxopentanoate (R02601, EC 4.2.1.80). Catalysed by 2-keto-4-pentenoate hydratase: FRD01_18020.
